AGORA2 Blautia nov ERR2221260: Glycolysis/gluconeogenesis
Organism: Blautia nov ERR2221260
23 reactions and 34 genes.

1. alcohol dehydrogenase (ethanol), EC 1.1.1.1, 1.1.1.71
   Ethanol + NAD+ ⇌ Acetaldehyde + H+ + NADH  (cytosol)
   Genes: ERR2221260.contigs.RAST.CDS.2161 or ERR2221260.contigs.RAST.CDS.789 or ERR2221260.contigs.RAST.CDS.1893 or ERR2221260.contigs.RAST.CDS.1053

2. Aldehyde Dehydrogenase (Acetaldehyde, NAD), EC 1.2.1.3, 1.2.1.5
   Acetaldehyde + H2O + NAD+ → Acetate + 2 H+ + NADH  (cytosol)
   Genes: ERR2221260.contigs.RAST.CDS.788 or ERR2221260.contigs.RAST.CDS.2621

3. Enolase, EC 4.2.1.11
   D-Glycerate 2-phosphate ⇌ H2O + Phosphoenolpyruvate  (cytosol)
   Genes: ERR2221260.contigs.RAST.CDS.2460 or ERR2221260.contigs.RAST.CDS.1981

4. Pyruvate Kinase, EC 2.7.1.40
   ADP + H+ + Phosphoenolpyruvate → ATP + Pyruvate  (cytosol)
   Genes: ERR2221260.contigs.RAST.CDS.462

5. L-Lactate Dehydrogenase, EC 1.1.1.27
   L-lactate + NAD+ ⇌ H+ + NADH + Pyruvate  (cytosol)
   Genes: ERR2221260.contigs.RAST.CDS.1495

6. Pyruvate,phosphate dikinase., EC 2.7.9.1
   ATP + phosphate + Pyruvate → AMP + H+ + Phosphoenolpyruvate + Diphosphate  (cytosol)
   Genes: ERR2221260.contigs.RAST.CDS.3176

7. fructose-1-phosphate kinase, EC 2.7.1.56
   ATP + D-Fructose 1-phosphate → ADP + D-Fructose 1,6-bisphosphate + H+  (cytosol)
   Genes: unknown gene and (ERR2221260.contigs.RAST.CDS.825 or ERR2221260.contigs.RAST.CDS.2080)

8. Fructose-Bisphosphate Aldolase, EC 4.1.2.13
   D-Fructose 1,6-bisphosphate ⇌ Dihydroxyacetone phosphate + Glyceraldehyde 3-phosphate  (cytosol)
   Genes: ERR2221260.contigs.RAST.CDS.2084 or ERR2221260.contigs.RAST.CDS.1177 or ERR2221260.contigs.RAST.CDS.2235 or ERR2221260.contigs.RAST.CDS.2072

9. Triose-Phosphate Isomerase, EC 5.3.1.1
   Dihydroxyacetone phosphate ⇌ Glyceraldehyde 3-phosphate  (cytosol)
   Genes: ERR2221260.contigs.RAST.CDS.1599

10. Glyceraldehyde-3-Phosphate Dehydrogenase, EC 1.2.1.12, 1.2.1.59
   Glyceraldehyde 3-phosphate + NAD+ + phosphate ⇌ 3-Phospho-D-glyceroyl phosphate + H+ + NADH  (cytosol)
   Genes: ERR2221260.contigs.RAST.CDS.1601

11. Phosphoglycerate Kinase, EC 2.7.2.3
   3-Phospho-D-glycerate + ATP ⇌ 3-Phospho-D-glyceroyl phosphate + ADP  (cytosol)
   Genes: ERR2221260.contigs.RAST.CDS.1600

12. Fructose-Bisphosphatase, EC 3.1.3.11
   D-Fructose 1,6-bisphosphate + H2O → D-Fructose 6-phosphate + phosphate  (cytosol)
   Genes: ERR2221260.contigs.RAST.CDS.2722

13. beta-D-Glucose 6-phosphate ketol-isomerase, EC 5.3.1.9
   beta-D-glucose 6-phosphate ⇌ D-Fructose 6-phosphate  (cytosol)
   Genes: ERR2221260.contigs.RAST.CDS.959

14. Phosphofructokinase, EC 2.7.1.11
   ATP + D-Fructose 6-phosphate → ADP + D-Fructose 1,6-bisphosphate + H+  (cytosol)
   Genes: ERR2221260.contigs.RAST.CDS.1182 or ERR2221260.contigs.RAST.CDS.387 or ERR2221260.contigs.RAST.CDS.3175 or ERR2221260.contigs.RAST.CDS.677

15. Glucose-6-Phosphate Isomerase, EC 5.3.1.9
   D-Glucose 6-phosphate ⇌ D-Fructose 6-phosphate  (cytosol)
   Genes: ERR2221260.contigs.RAST.CDS.959

16. aldose 1-epimerase (glucose), reversible, EC 5.1.3.3
   beta D-glucose ⇌ D-glucose  (cytosol)
   Genes: ERR2221260.contigs.RAST.CDS.2406

17. Hexokinase (D-Glucose:ATP), EC 2.7.1.1, 2.7.1.2
   ATP + D-glucose → ADP + D-Glucose 6-phosphate + H+  (cytosol)
   Genes: ERR2221260.contigs.RAST.CDS.2260 or ERR2221260.contigs.RAST.CDS.275

18. alpha-D-Glucose 6-phosphate ketol-isomerase, EC 5.3.1.9
   D-Glucose 6-phosphate ⇌ beta-D-glucose 6-phosphate  (cytosol)
   Genes: ERR2221260.contigs.RAST.CDS.959

19. glucose-1-phosphate adenylyltransferase, EC 2.7.7.27
   ATP + D-Glucose 1-phosphate + H+ → ADP alpha-D-glucoside(2-) + Diphosphate  (cytosol)
   Genes: (ERR2221260.contigs.RAST.CDS.689 or ERR2221260.contigs.RAST.CDS.688 or ERR2221260.contigs.RAST.CDS.513) and ERR2221260.contigs.RAST.CDS.512

20. ATPD-glucose 6-phosphotransferase, EC 2.7.1.1
   ATP + beta D-glucose → ADP + beta-D-glucose 6-phosphate + H+  (cytosol)
   Genes: ERR2221260.contigs.RAST.CDS.275 or ERR2221260.contigs.RAST.CDS.2260

21. Phosphofructokinase, EC 2.7.1.11
   ATP + D-Tagatose 6-phosphate → ADP + H+ + D-Tagatose 1,6-biphosphate  (cytosol)
   Genes: (unknown gene and (ERR2221260.contigs.RAST.CDS.2080 or ERR2221260.contigs.RAST.CDS.825)) or (ERR2221260.contigs.RAST.CDS.387 or ERR2221260.contigs.RAST.CDS.3175 or ERR2221260.contigs.RAST.CDS.677 or ERR2221260.contigs.RAST.CDS.1182)

22. Phosphoglycerate Mutase, EC 5.4.2.1, 5.4.2.11, 5.4.2.12
   D-Glycerate 2-phosphate ⇌ 3-Phospho-D-glycerate  (cytosol)
   Genes: ERR2221260.contigs.RAST.CDS.1596

23. D-Glyceraldehyde:NAD+ Oxidoreductase Ec:1.2.1.3
   D-Glyceraldehyde + H2O + NAD+ ⇌ D-glycerate + 2 H+ + NADH  (cytosol)
   Genes: ERR2221260.contigs.RAST.CDS.2621 or ERR2221260.contigs.RAST.CDS.788

Genes: ERR2221260.contigs.RAST.CDS.2161, ERR2221260.contigs.RAST.CDS.789, ERR2221260.contigs.RAST.CDS.1893, ERR2221260.contigs.RAST.CDS.1053, ERR2221260.contigs.RAST.CDS.788, ERR2221260.contigs.RAST.CDS.2621, ERR2221260.contigs.RAST.CDS.2460, ERR2221260.contigs.RAST.CDS.1981, ERR2221260.contigs.RAST.CDS.2084, ERR2221260.contigs.RAST.CDS.1177, ERR2221260.contigs.RAST.CDS.2235, ERR2221260.contigs.RAST.CDS.2072, ERR2221260.contigs.RAST.CDS.2722, ERR2221260.contigs.RAST.CDS.825, ERR2221260.contigs.RAST.CDS.2080, ERR2221260.contigs.RAST.CDS.959, ERR2221260.contigs.RAST.CDS.2406, ERR2221260.contigs.RAST.CDS.1601, ERR2221260.contigs.RAST.CDS.689, ERR2221260.contigs.RAST.CDS.688, ERR2221260.contigs.RAST.CDS.513, ERR2221260.contigs.RAST.CDS.512, ERR2221260.contigs.RAST.CDS.2260, ERR2221260.contigs.RAST.CDS.275, ERR2221260.contigs.RAST.CDS.1495, ERR2221260.contigs.RAST.CDS.1182, ERR2221260.contigs.RAST.CDS.387, ERR2221260.contigs.RAST.CDS.3175, ERR2221260.contigs.RAST.CDS.677, ERR2221260.contigs.RAST.CDS.1600, ERR2221260.contigs.RAST.CDS.1596, ERR2221260.contigs.RAST.CDS.3176, ERR2221260.contigs.RAST.CDS.462, ERR2221260.contigs.RAST.CDS.1599